Tyrosine metabolism in Staphylococcus aureus M0489
Subsystem of AGORA2 Staphylococcus aureus M0489, a genome-scale metabolic model of Staphylococcus aureus M0489, version 2.01. It holds 3 reactions and 4 genes.

- Nicotinamide adenine dinucleotide + Prephenate => 3-(4-hydroxyphenyl)pyruvate + Carbon dioxide + Nicotinamide adenine dinucleotide - reduced in the cytosol. prephenate dehydrogenase (EC 1.3.1.12), encoded by 1157034.3.1403_15.peg.
- 2-Oxoglutarate + L-tyrosine <=> 3-(4-hydroxyphenyl)pyruvate + L-glutamate in the cytosol. Tyrosine Transaminase (EC 2.6.1.1, 2.6.1.5, 2.6.1.57, 2.6.1.9), encoded by 1157034.3.2027_21.peg or 1157034.3.739_17.peg.
- Nicotinamide adenine dinucleotide phosphate + Prephenate => 3-(4-hydroxyphenyl)pyruvate + Carbon dioxide + Nicotinamide adenine dinucleotide phosphate - reduced in the cytosol. PrephenateNADP+ oxidoreductase(decarboxylating) (EC 1.3.1.13), encoded by U1A_RS14975.